One subsystem of 2702.92 (emmamglass/bacterialvaginosis_interactions), a genome-scale metabolic model of Gardnerella vaginalis: 6 reactions and 5 genes.
The model file names no subsystems; reactions are grouped by the subsystem or pathway that their identifiers have in BiGG, VMH, KEGG or MetaCyc, so a group may be only a fragment of its pathway.
Gene identifiers with a prefix, such as psyt:DSAG12_03462, appear to be sequence matches in KEGG and can belong to other species.

reaction | equation | compartment | EC | gene rule | PMID
5-fluorouridine:phosphate alpha-D-ribosyltransferase | Ribose 1-phosphate + 5-FU => 5-Fluorouridine + Phosphate | cytosol | 2.4.2.3 | psyt:DSAG12_03462 | -
6-Methylthiopurine 5'-Monophosphate Ribonucleotide:Diphosphate Phospho-D-Ribosyltransferase | 6-Methylmercaptopurine + PRPP <=> 6-Methylthioinosine-5'-monophosphate + PPi + H+ | cytosol | 2.4.2.8 | gvg:HMPREF0421_20441 | -
6-Thioinosine 5'-Monophosphate:Diphosphate Phospho-D-Ribosyltransferase | Mercaptopurine + PRPP <=> 6-Thioinosine 5'-monophosphate + PPi + H+ | cytosol | 2.4.2.8 | gvg:HMPREF0421_20441 | -
6-thioinosine 5'-monophosphate:NAD+ oxidoreductase | H2O + NAD + 6-Thioinosine 5'-monophosphate <=> 6-Thioxanthine 5'-monophosphate + NADH + H+ | cytosol | 1.1.1.205 | gvh:HMPREF9231_0768 or gvg:HMPREF0421_20943 | -
6-Thioxanthine 5'-Monophosphate:L-Glutamine Amido-Ligase (Amp-Forming) | H2O + ATP + L-Glutamine + 6-Thioxanthine 5'-monophosphate <=> 6-Thioguanosine monophosphate + PPi + AMP + L-Glutamate + 3 H+ | cytosol | 6.3.5.2 | gvh:HMPREF9231_0973 | -
6-Thioguanosine Monophosphate:Diphosphate Phospho-D-Ribosyltransferase | Thioguanine + PRPP <=> 6-Thioguanosine monophosphate + PPi + H+ | cytosol | 2.4.2.8 | gvg:HMPREF0421_20441 | -

Subsystem: Drug metabolism - other enzymes